Cardiolipin Biosynthesis CL(i-12:0/i-13:0/i-19:0/a-15:0)[rac] (SMP0382405)

Organism: Homo sapiens
Category: Metabolite Pathway / Metabolic

Summary:
Cardiolipin (CL) is an important component of the inner mitochondrial membrane where it constitutes about 20% of the total lipid composition. It is essential for the optimal function of numerous enzymes that are involved in mitochondrial energy metabolism (Wikipedia). Cardiolipin biosynthesis occurs mainly in the mitochondria, but there also exists an alternative synthesis route for CDP-diacylglycerol that takes place in the endoplasmic reticulum. This second route may supplement this pathway. All membrane-localized enzymes are coloured dark green in the image. First, dihydroxyacetone phosphate (or glycerone phosphate) from glycolysis is used by the cytosolic enzyme glycerol-3-phosphate dehydrogenase [NAD(+)] to synthesize sn-glycerol 3-phosphate. Second, the mitochondrial outer membrane enzyme glycerol-3-phosphate acyltransferase esterifies an acyl-group to the sn-1 position of sn-glycerol 3-phosphate to form 1-acyl-sn-glycerol 3-phosphate (lysophosphatidic acid or LPA). Third, the enzyme 1-acyl-sn-glycerol-3-phosphate acyltransferase converts LPA into phosphatidic acid (PA or 1,2-diacyl-sn-glycerol 3-phosphate) by esterifying an acyl-group to the sn-2 position of the glycerol backbone. PA is then transferred to the inner mitochondrial membrane to continue cardiolipin synthesis. Fourth, magnesium-dependent phosphatidate cytidylyltransferase catalyzes the conversion of PA into CDP-diacylglycerol. Fifth, CDP-diacylglycerol--glycerol-3-phosphate 3-phosphatidyltransferase synthesizes phosphatidylglycerophosphate (PGP). Sixth, phosphatidylglycerophosphatase and protein-tyrosine phosphatase dephosphorylates PGP to form phosphatidylglycerol (PG). Last, cardiolipin synthase catalyzes the synthesis of cardiolipin by transferring a phosphatidyl group from a second CDP-diacylglycerol to PG. It requires a divalent metal cation cofactor.

Reactions among these elements:
1. Dihydroxyacetone phosphate + NADH => Glycerol 3-phosphate + NAD; catalyst: Glycerol-3-phosphate dehydrogenase [NAD(+)], cytoplasmic (GPD1)
2. Isododecanoyl-CoA + Glycerol 3-phosphate => Coenzyme A + LysoPA(i-12:0/0:0); catalyst: Glycerol-3-phosphate acyltransferase (GPAM)
3. LysoPA(i-12:0/0:0) + Isotridecanoyl-CoA => PA(i-12:0/i-13:0) + Coenzyme A; catalyst: 1-Acyl-sn-glycerol-3-phosphate acyltransferase epsilon (AGPAT5)
4. Cytidine triphosphate + PA(i-12:0/i-13:0) => Pyrophosphate + CDP-DG(i-12:0/i-13:0); catalyst: Phosphatidate cytidylyltransferase 2 (CDS2)
5. CDP-DG(i-12:0/i-13:0) + Glycerol 3-phosphate => PGP(i-12:0/i-13:0) + Cytidine monophosphate; catalyst: CDP-diacylglycerol--glycerol-3-phosphate 3-phosphatidyltransferase, mitochondrial (PGS1)

Proteins:
Glycerol-3-phosphate dehydrogenase [NAD(+)], cytoplasmic (GPD1, P21695); 1-Acyl-sn-glycerol-3-phosphate acyltransferase epsilon (AGPAT5, Q9NUQ2); Phosphatidate cytidylyltransferase 2 (CDS2, O95674); CDP-diacylglycerol--glycerol-3-phosphate 3-phosphatidyltransferase, mitochondrial (PGS1, Q32NB8); Phosphatidylglycerophosphatase and protein-tyrosine phosphatase 1 (PTPMT1, Q8WUK0); Cardiolipin synthase (CRLS1, Q9UJA2); Glycerol-3-phosphate acyltransferase

Genes in the diagram:
GPAM

Metabolites:
CDP-DG(i-12:0/i-13:0); CDP-DG(i-19:0/a-15:0); Coenzyme A; Cytidine monophosphate; Cytidine triphosphate; Dihydroxyacetone phosphate; Glycerol 3-phosphate; Hydrogen Ion; Isododecanoyl-CoA; Isotridecanoyl-CoA; LysoPA(i-12:0/0:0); NAD; NADH; PA(i-12:0/i-13:0); PG(16:0/16:0); PGP(i-12:0/i-13:0); Phosphate; Pyrophosphate; Water

References:
PMID 16678169, PMID 21173190, PMID 22409430, PMID 18238778, PMID 16460752, PMID 24549054, PMID 7772607, PMID 14702039, PMID 17974005